One subsystem of HMR_ecModel (SysBioChalmers/EnzymeConstrained_humanModels), a genome-scale metabolic model of an organism or community that the file does not name: 23767 reactions (part 24 of 108).
The model file names no subsystems; reactions are grouped by the subsystem or pathway that their identifiers have in BiGG, VMH, KEGG or MetaCyc, so a group may be only a fragment of its pathway.

reaction | equation | compartment | EC | gene rule | PMID
(No7) | 0.00957854 prot_Q9UKU0 [extracellular] + pmet_HMR_2985 [endoplasmic reticulum] -> ATP [endoplasmic reticulum] + CoA [endoplasmic reticulum] + DPA [endoplasmic reticulum] | several | - | - | -
(No8) | 0.00957854 prot_Q9ULC5 [extracellular] + pmet_HMR_2985 [endoplasmic reticulum] -> ATP [endoplasmic reticulum] + CoA [endoplasmic reticulum] + DPA [endoplasmic reticulum] | several | - | - | -
(No1) | 0.00957854 prot_O60488 [extracellular] + pmet_HMR_2986 [endoplasmic reticulum] -> (9Z,12Z,15Z,18Z,21Z)-tetracosapentaenoyl-CoA [endoplasmic reticulum] + AMP [endoplasmic reticulum] + PPi [endoplasmic reticulum] | several | - | - | -
(No2) | 0.00957854 prot_Q96GR2 [extracellular] + pmet_HMR_2986 [endoplasmic reticulum] -> (9Z,12Z,15Z,18Z,21Z)-tetracosapentaenoyl-CoA [endoplasmic reticulum] + AMP [endoplasmic reticulum] + PPi [endoplasmic reticulum] | several | - | - | -
(No3) | 0.00957854 prot_O95573 [extracellular] + pmet_HMR_2986 [endoplasmic reticulum] -> (9Z,12Z,15Z,18Z,21Z)-tetracosapentaenoyl-CoA [endoplasmic reticulum] + AMP [endoplasmic reticulum] + PPi [endoplasmic reticulum] | several | - | - | -
(No4) | 0.00957854 prot_Q5FVE4 [extracellular] + pmet_HMR_2986 [endoplasmic reticulum] -> (9Z,12Z,15Z,18Z,21Z)-tetracosapentaenoyl-CoA [endoplasmic reticulum] + AMP [endoplasmic reticulum] + PPi [endoplasmic reticulum] | several | - | - | -
(No5) | 0.00957854 prot_O14975 [extracellular] + pmet_HMR_2986 [endoplasmic reticulum] -> (9Z,12Z,15Z,18Z,21Z)-tetracosapentaenoyl-CoA [endoplasmic reticulum] + AMP [endoplasmic reticulum] + PPi [endoplasmic reticulum] | several | - | - | -
(No6) | 0.00957854 prot_P33121 [extracellular] + pmet_HMR_2986 [endoplasmic reticulum] -> (9Z,12Z,15Z,18Z,21Z)-tetracosapentaenoyl-CoA [endoplasmic reticulum] + AMP [endoplasmic reticulum] + PPi [endoplasmic reticulum] | several | - | - | -
(No7) | 0.00957854 prot_Q9UKU0 [extracellular] + pmet_HMR_2986 [endoplasmic reticulum] -> (9Z,12Z,15Z,18Z,21Z)-tetracosapentaenoyl-CoA [endoplasmic reticulum] + AMP [endoplasmic reticulum] + PPi [endoplasmic reticulum] | several | - | - | -
(No8) | 0.00957854 prot_Q9ULC5 [extracellular] + pmet_HMR_2986 [endoplasmic reticulum] -> (9Z,12Z,15Z,18Z,21Z)-tetracosapentaenoyl-CoA [endoplasmic reticulum] + AMP [endoplasmic reticulum] + PPi [endoplasmic reticulum] | several | - | - | -
(No1) | 0.00957854 prot_O60488 [extracellular] + pmet_HMR_2987 [endoplasmic reticulum] -> (6Z,9Z,12Z,15Z,18Z,21Z)-tetracosahexaenoyl-CoA [endoplasmic reticulum] + AMP [endoplasmic reticulum] + PPi [endoplasmic reticulum] | several | - | - | -
(No2) | 0.00957854 prot_Q96GR2 [extracellular] + pmet_HMR_2987 [endoplasmic reticulum] -> (6Z,9Z,12Z,15Z,18Z,21Z)-tetracosahexaenoyl-CoA [endoplasmic reticulum] + AMP [endoplasmic reticulum] + PPi [endoplasmic reticulum] | several | - | - | -
(No3) | 0.00957854 prot_O95573 [extracellular] + pmet_HMR_2987 [endoplasmic reticulum] -> (6Z,9Z,12Z,15Z,18Z,21Z)-tetracosahexaenoyl-CoA [endoplasmic reticulum] + AMP [endoplasmic reticulum] + PPi [endoplasmic reticulum] | several | - | - | -
(No4) | 0.00957854 prot_Q5FVE4 [extracellular] + pmet_HMR_2987 [endoplasmic reticulum] -> (6Z,9Z,12Z,15Z,18Z,21Z)-tetracosahexaenoyl-CoA [endoplasmic reticulum] + AMP [endoplasmic reticulum] + PPi [endoplasmic reticulum] | several | - | - | -
(No5) | 0.00957854 prot_O14975 [extracellular] + pmet_HMR_2987 [endoplasmic reticulum] -> (6Z,9Z,12Z,15Z,18Z,21Z)-tetracosahexaenoyl-CoA [endoplasmic reticulum] + AMP [endoplasmic reticulum] + PPi [endoplasmic reticulum] | several | - | - | -
(No6) | 0.00957854 prot_P33121 [extracellular] + pmet_HMR_2987 [endoplasmic reticulum] -> (6Z,9Z,12Z,15Z,18Z,21Z)-tetracosahexaenoyl-CoA [endoplasmic reticulum] + AMP [endoplasmic reticulum] + PPi [endoplasmic reticulum] | several | - | - | -
(No7) | 0.00957854 prot_Q9UKU0 [extracellular] + pmet_HMR_2987 [endoplasmic reticulum] -> (6Z,9Z,12Z,15Z,18Z,21Z)-tetracosahexaenoyl-CoA [endoplasmic reticulum] + AMP [endoplasmic reticulum] + PPi [endoplasmic reticulum] | several | - | - | -
(No8) | 0.00957854 prot_Q9ULC5 [extracellular] + pmet_HMR_2987 [endoplasmic reticulum] -> (6Z,9Z,12Z,15Z,18Z,21Z)-tetracosahexaenoyl-CoA [endoplasmic reticulum] + AMP [endoplasmic reticulum] + PPi [endoplasmic reticulum] | several | - | - | -
(No1) | 0.00957854 prot_O60488 [extracellular] + pmet_HMR_2988 [endoplasmic reticulum] -> ATP [endoplasmic reticulum] + CoA [endoplasmic reticulum] + DHA [endoplasmic reticulum] | several | - | - | -
(No2) | 0.00957854 prot_Q96GR2 [extracellular] + pmet_HMR_2988 [endoplasmic reticulum] -> ATP [endoplasmic reticulum] + CoA [endoplasmic reticulum] + DHA [endoplasmic reticulum] | several | - | - | -
(No3) | 0.00957854 prot_O95573 [extracellular] + pmet_HMR_2988 [endoplasmic reticulum] -> ATP [endoplasmic reticulum] + CoA [endoplasmic reticulum] + DHA [endoplasmic reticulum] | several | - | - | -
(No4) | 0.00957854 prot_Q5FVE4 [extracellular] + pmet_HMR_2988 [endoplasmic reticulum] -> ATP [endoplasmic reticulum] + CoA [endoplasmic reticulum] + DHA [endoplasmic reticulum] | several | - | - | -
(No5) | 0.00957854 prot_O14975 [extracellular] + pmet_HMR_2988 [endoplasmic reticulum] -> ATP [endoplasmic reticulum] + CoA [endoplasmic reticulum] + DHA [endoplasmic reticulum] | several | - | - | -
(No6) | 0.00957854 prot_P33121 [extracellular] + pmet_HMR_2988 [endoplasmic reticulum] -> ATP [endoplasmic reticulum] + CoA [endoplasmic reticulum] + DHA [endoplasmic reticulum] | several | - | - | -
(No7) | 0.00957854 prot_Q9UKU0 [extracellular] + pmet_HMR_2988 [endoplasmic reticulum] -> ATP [endoplasmic reticulum] + CoA [endoplasmic reticulum] + DHA [endoplasmic reticulum] | several | - | - | -
(No8) | 0.00957854 prot_Q9ULC5 [extracellular] + pmet_HMR_2988 [endoplasmic reticulum] -> ATP [endoplasmic reticulum] + CoA [endoplasmic reticulum] + DHA [endoplasmic reticulum] | several | - | - | -
(No1) | 0.00957854 prot_O60488 [extracellular] + pmet_HMR_2989 [endoplasmic reticulum] -> (11Z,14Z,17Z)-eicosatrienoyl-CoA [endoplasmic reticulum] + AMP [endoplasmic reticulum] + PPi [endoplasmic reticulum] | several | - | - | -
(No2) | 0.00957854 prot_Q96GR2 [extracellular] + pmet_HMR_2989 [endoplasmic reticulum] -> (11Z,14Z,17Z)-eicosatrienoyl-CoA [endoplasmic reticulum] + AMP [endoplasmic reticulum] + PPi [endoplasmic reticulum] | several | - | - | -
(No3) | 0.00957854 prot_O95573 [extracellular] + pmet_HMR_2989 [endoplasmic reticulum] -> (11Z,14Z,17Z)-eicosatrienoyl-CoA [endoplasmic reticulum] + AMP [endoplasmic reticulum] + PPi [endoplasmic reticulum] | several | - | - | -
(No4) | 0.00957854 prot_Q5FVE4 [extracellular] + pmet_HMR_2989 [endoplasmic reticulum] -> (11Z,14Z,17Z)-eicosatrienoyl-CoA [endoplasmic reticulum] + AMP [endoplasmic reticulum] + PPi [endoplasmic reticulum] | several | - | - | -
(No5) | 0.00957854 prot_O14975 [extracellular] + pmet_HMR_2989 [endoplasmic reticulum] -> (11Z,14Z,17Z)-eicosatrienoyl-CoA [endoplasmic reticulum] + AMP [endoplasmic reticulum] + PPi [endoplasmic reticulum] | several | - | - | -
(No6) | 0.00957854 prot_P33121 [extracellular] + pmet_HMR_2989 [endoplasmic reticulum] -> (11Z,14Z,17Z)-eicosatrienoyl-CoA [endoplasmic reticulum] + AMP [endoplasmic reticulum] + PPi [endoplasmic reticulum] | several | - | - | -
(No7) | 0.00957854 prot_Q9UKU0 [extracellular] + pmet_HMR_2989 [endoplasmic reticulum] -> (11Z,14Z,17Z)-eicosatrienoyl-CoA [endoplasmic reticulum] + AMP [endoplasmic reticulum] + PPi [endoplasmic reticulum] | several | - | - | -
(No8) | 0.00957854 prot_Q9ULC5 [extracellular] + pmet_HMR_2989 [endoplasmic reticulum] -> (11Z,14Z,17Z)-eicosatrienoyl-CoA [endoplasmic reticulum] + AMP [endoplasmic reticulum] + PPi [endoplasmic reticulum] | several | - | - | -
(No1) | 0.00957854 prot_O60488 [extracellular] + pmet_HMR_2990 [endoplasmic reticulum] -> 13,16,19-docosatrienoyl-CoA [endoplasmic reticulum] + AMP [endoplasmic reticulum] + PPi [endoplasmic reticulum] | several | - | - | -
(No2) | 0.00957854 prot_Q96GR2 [extracellular] + pmet_HMR_2990 [endoplasmic reticulum] -> 13,16,19-docosatrienoyl-CoA [endoplasmic reticulum] + AMP [endoplasmic reticulum] + PPi [endoplasmic reticulum] | several | - | - | -
(No3) | 0.00957854 prot_O95573 [extracellular] + pmet_HMR_2990 [endoplasmic reticulum] -> 13,16,19-docosatrienoyl-CoA [endoplasmic reticulum] + AMP [endoplasmic reticulum] + PPi [endoplasmic reticulum] | several | - | - | -
(No4) | 0.00957854 prot_Q5FVE4 [extracellular] + pmet_HMR_2990 [endoplasmic reticulum] -> 13,16,19-docosatrienoyl-CoA [endoplasmic reticulum] + AMP [endoplasmic reticulum] + PPi [endoplasmic reticulum] | several | - | - | -
(No5) | 0.00957854 prot_O14975 [extracellular] + pmet_HMR_2990 [endoplasmic reticulum] -> 13,16,19-docosatrienoyl-CoA [endoplasmic reticulum] + AMP [endoplasmic reticulum] + PPi [endoplasmic reticulum] | several | - | - | -
(No6) | 0.00957854 prot_P33121 [extracellular] + pmet_HMR_2990 [endoplasmic reticulum] -> 13,16,19-docosatrienoyl-CoA [endoplasmic reticulum] + AMP [endoplasmic reticulum] + PPi [endoplasmic reticulum] | several | - | - | -
(No7) | 0.00957854 prot_Q9UKU0 [extracellular] + pmet_HMR_2990 [endoplasmic reticulum] -> 13,16,19-docosatrienoyl-CoA [endoplasmic reticulum] + AMP [endoplasmic reticulum] + PPi [endoplasmic reticulum] | several | - | - | -
(No8) | 0.00957854 prot_Q9ULC5 [extracellular] + pmet_HMR_2990 [endoplasmic reticulum] -> 13,16,19-docosatrienoyl-CoA [endoplasmic reticulum] + AMP [endoplasmic reticulum] + PPi [endoplasmic reticulum] | several | - | - | -
(No1) | 0.00957854 prot_O60488 [extracellular] + pmet_HMR_2991 [endoplasmic reticulum] -> ATP [endoplasmic reticulum] + CoA [endoplasmic reticulum] + linoleate [endoplasmic reticulum] | several | - | - | -
(No2) | 0.00957854 prot_Q96GR2 [extracellular] + pmet_HMR_2991 [endoplasmic reticulum] -> ATP [endoplasmic reticulum] + CoA [endoplasmic reticulum] + linoleate [endoplasmic reticulum] | several | - | - | -
(No3) | 0.00957854 prot_O95573 [extracellular] + pmet_HMR_2991 [endoplasmic reticulum] -> ATP [endoplasmic reticulum] + CoA [endoplasmic reticulum] + linoleate [endoplasmic reticulum] | several | - | - | -
(No4) | 0.00957854 prot_Q5FVE4 [extracellular] + pmet_HMR_2991 [endoplasmic reticulum] -> ATP [endoplasmic reticulum] + CoA [endoplasmic reticulum] + linoleate [endoplasmic reticulum] | several | - | - | -
(No5) | 0.00957854 prot_O14975 [extracellular] + pmet_HMR_2991 [endoplasmic reticulum] -> ATP [endoplasmic reticulum] + CoA [endoplasmic reticulum] + linoleate [endoplasmic reticulum] | several | - | - | -
(No6) | 0.00957854 prot_P33121 [extracellular] + pmet_HMR_2991 [endoplasmic reticulum] -> ATP [endoplasmic reticulum] + CoA [endoplasmic reticulum] + linoleate [endoplasmic reticulum] | several | - | - | -
(No7) | 0.00957854 prot_Q9UKU0 [extracellular] + pmet_HMR_2991 [endoplasmic reticulum] -> ATP [endoplasmic reticulum] + CoA [endoplasmic reticulum] + linoleate [endoplasmic reticulum] | several | - | - | -
(No8) | 0.00957854 prot_Q9ULC5 [extracellular] + pmet_HMR_2991 [endoplasmic reticulum] -> ATP [endoplasmic reticulum] + CoA [endoplasmic reticulum] + linoleate [endoplasmic reticulum] | several | - | - | -
(No1) | 0.00957854 prot_O60488 [extracellular] + pmet_HMR_2992 [endoplasmic reticulum] -> ATP [endoplasmic reticulum] + CoA [endoplasmic reticulum] + gamma-linolenate [endoplasmic reticulum] | several | - | - | -
(No2) | 0.00957854 prot_Q96GR2 [extracellular] + pmet_HMR_2992 [endoplasmic reticulum] -> ATP [endoplasmic reticulum] + CoA [endoplasmic reticulum] + gamma-linolenate [endoplasmic reticulum] | several | - | - | -
(No3) | 0.00957854 prot_O95573 [extracellular] + pmet_HMR_2992 [endoplasmic reticulum] -> ATP [endoplasmic reticulum] + CoA [endoplasmic reticulum] + gamma-linolenate [endoplasmic reticulum] | several | - | - | -
(No4) | 0.00957854 prot_Q5FVE4 [extracellular] + pmet_HMR_2992 [endoplasmic reticulum] -> ATP [endoplasmic reticulum] + CoA [endoplasmic reticulum] + gamma-linolenate [endoplasmic reticulum] | several | - | - | -
(No5) | 0.00957854 prot_O14975 [extracellular] + pmet_HMR_2992 [endoplasmic reticulum] -> ATP [endoplasmic reticulum] + CoA [endoplasmic reticulum] + gamma-linolenate [endoplasmic reticulum] | several | - | - | -
(No6) | 0.00957854 prot_P33121 [extracellular] + pmet_HMR_2992 [endoplasmic reticulum] -> ATP [endoplasmic reticulum] + CoA [endoplasmic reticulum] + gamma-linolenate [endoplasmic reticulum] | several | - | - | -
(No7) | 0.00957854 prot_Q9UKU0 [extracellular] + pmet_HMR_2992 [endoplasmic reticulum] -> ATP [endoplasmic reticulum] + CoA [endoplasmic reticulum] + gamma-linolenate [endoplasmic reticulum] | several | - | - | -
(No8) | 0.00957854 prot_Q9ULC5 [extracellular] + pmet_HMR_2992 [endoplasmic reticulum] -> ATP [endoplasmic reticulum] + CoA [endoplasmic reticulum] + gamma-linolenate [endoplasmic reticulum] | several | - | - | -
(No1) | 0.00957854 prot_O60488 [extracellular] + pmet_HMR_2994 [endoplasmic reticulum] -> ATP [endoplasmic reticulum] + CoA [endoplasmic reticulum] + dihomo-gamma-linolenate [endoplasmic reticulum] | several | - | - | -
(No2) | 0.00957854 prot_Q96GR2 [extracellular] + pmet_HMR_2994 [endoplasmic reticulum] -> ATP [endoplasmic reticulum] + CoA [endoplasmic reticulum] + dihomo-gamma-linolenate [endoplasmic reticulum] | several | - | - | -
(No3) | 0.00957854 prot_O95573 [extracellular] + pmet_HMR_2994 [endoplasmic reticulum] -> ATP [endoplasmic reticulum] + CoA [endoplasmic reticulum] + dihomo-gamma-linolenate [endoplasmic reticulum] | several | - | - | -
(No4) | 0.00957854 prot_Q5FVE4 [extracellular] + pmet_HMR_2994 [endoplasmic reticulum] -> ATP [endoplasmic reticulum] + CoA [endoplasmic reticulum] + dihomo-gamma-linolenate [endoplasmic reticulum] | several | - | - | -
(No5) | 0.00957854 prot_O14975 [extracellular] + pmet_HMR_2994 [endoplasmic reticulum] -> ATP [endoplasmic reticulum] + CoA [endoplasmic reticulum] + dihomo-gamma-linolenate [endoplasmic reticulum] | several | - | - | -
(No6) | 0.00957854 prot_P33121 [extracellular] + pmet_HMR_2994 [endoplasmic reticulum] -> ATP [endoplasmic reticulum] + CoA [endoplasmic reticulum] + dihomo-gamma-linolenate [endoplasmic reticulum] | several | - | - | -
(No7) | 0.00957854 prot_Q9UKU0 [extracellular] + pmet_HMR_2994 [endoplasmic reticulum] -> ATP [endoplasmic reticulum] + CoA [endoplasmic reticulum] + dihomo-gamma-linolenate [endoplasmic reticulum] | several | - | - | -
(No8) | 0.00957854 prot_Q9ULC5 [extracellular] + pmet_HMR_2994 [endoplasmic reticulum] -> ATP [endoplasmic reticulum] + CoA [endoplasmic reticulum] + dihomo-gamma-linolenate [endoplasmic reticulum] | several | - | - | -
(No1) | 0.00957854 prot_O60488 [extracellular] + pmet_HMR_2996 [endoplasmic reticulum] -> arachidonate [endoplasmic reticulum] + ATP [endoplasmic reticulum] + CoA [endoplasmic reticulum] | several | - | - | -
(No1) | arachidonate [endoplasmic reticulum] + O2 [endoplasmic reticulum] + 6.03865e-06 prot_P18054 [extracellular] -> 12(S)-HPETE [endoplasmic reticulum] | several | - | - | -
(No1) | 12(S)-HPETE [endoplasmic reticulum] + 2 GSH [endoplasmic reticulum] + 6.03865e-06 prot_P18054 [extracellular] -> 12(S)-HETE [endoplasmic reticulum] + GSSG [endoplasmic reticulum] + H2O [endoplasmic reticulum] | several | - | - | -
(No1) | 12(S)-HETE [endoplasmic reticulum] + 2 H+ [endoplasmic reticulum] + O2 [endoplasmic reticulum] + 0.0356125 prot_P09917 [extracellular] -> H2O [endoplasmic reticulum] + leukotriene B4 [endoplasmic reticulum] | several | - | - | -
(No1) | arachidonate [endoplasmic reticulum] + H+ [endoplasmic reticulum] + NADPH [endoplasmic reticulum] + O2 [endoplasmic reticulum] + 2.17865e-05 prot_P24903 [extracellular] -> 12-hydroxy-arachidonate [endoplasmic reticulum] + H2O [endoplasmic reticulum] + NADP+ [endoplasmic reticulum] | several | - | - | -
(No1) | arachidonate [endoplasmic reticulum] + H+ [endoplasmic reticulum] + NADPH [endoplasmic reticulum] + O2 [endoplasmic reticulum] + 2.17865e-05 prot_P98187 [extracellular] -> 18-hydroxy-arachidonate [endoplasmic reticulum] + H2O [endoplasmic reticulum] + NADP+ [endoplasmic reticulum] | several | - | - | -
(No1) | arachidonate [endoplasmic reticulum] + H+ [endoplasmic reticulum] + NADPH [endoplasmic reticulum] + O2 [endoplasmic reticulum] + 2.17865e-05 prot_Q9HCS2 [extracellular] -> 10-HETE [endoplasmic reticulum] + H2O [endoplasmic reticulum] + NADP+ [endoplasmic reticulum] | several | - | - | -
(No2) | 0.00957854 prot_Q96GR2 [extracellular] + pmet_HMR_2996 [endoplasmic reticulum] -> arachidonate [endoplasmic reticulum] + ATP [endoplasmic reticulum] + CoA [endoplasmic reticulum] | several | - | - | -
(No3) | 0.00957854 prot_O95573 [extracellular] + pmet_HMR_2996 [endoplasmic reticulum] -> arachidonate [endoplasmic reticulum] + ATP [endoplasmic reticulum] + CoA [endoplasmic reticulum] | several | - | - | -
(No4) | 0.00957854 prot_Q5FVE4 [extracellular] + pmet_HMR_2996 [endoplasmic reticulum] -> arachidonate [endoplasmic reticulum] + ATP [endoplasmic reticulum] + CoA [endoplasmic reticulum] | several | - | - | -
(No5) | 0.00957854 prot_O14975 [extracellular] + pmet_HMR_2996 [endoplasmic reticulum] -> arachidonate [endoplasmic reticulum] + ATP [endoplasmic reticulum] + CoA [endoplasmic reticulum] | several | - | - | -
(No6) | 0.00957854 prot_P33121 [extracellular] + pmet_HMR_2996 [endoplasmic reticulum] -> arachidonate [endoplasmic reticulum] + ATP [endoplasmic reticulum] + CoA [endoplasmic reticulum] | several | - | - | -
(No7) | 0.00957854 prot_Q9UKU0 [extracellular] + pmet_HMR_2996 [endoplasmic reticulum] -> arachidonate [endoplasmic reticulum] + ATP [endoplasmic reticulum] + CoA [endoplasmic reticulum] | several | - | - | -
(No8) | 0.00957854 prot_Q9ULC5 [extracellular] + pmet_HMR_2996 [endoplasmic reticulum] -> arachidonate [endoplasmic reticulum] + ATP [endoplasmic reticulum] + CoA [endoplasmic reticulum] | several | - | - | -
(No1) | 0.00957854 prot_O60488 [extracellular] + pmet_HMR_2998 [endoplasmic reticulum] -> adrenic acid [endoplasmic reticulum] + ATP [endoplasmic reticulum] + CoA [endoplasmic reticulum] | several | - | - | -
(No2) | 0.00957854 prot_Q96GR2 [extracellular] + pmet_HMR_2998 [endoplasmic reticulum] -> adrenic acid [endoplasmic reticulum] + ATP [endoplasmic reticulum] + CoA [endoplasmic reticulum] | several | - | - | -
(No3) | 0.00957854 prot_O95573 [extracellular] + pmet_HMR_2998 [endoplasmic reticulum] -> adrenic acid [endoplasmic reticulum] + ATP [endoplasmic reticulum] + CoA [endoplasmic reticulum] | several | - | - | -
(No4) | 0.00957854 prot_Q5FVE4 [extracellular] + pmet_HMR_2998 [endoplasmic reticulum] -> adrenic acid [endoplasmic reticulum] + ATP [endoplasmic reticulum] + CoA [endoplasmic reticulum] | several | - | - | -
(No5) | 0.00957854 prot_O14975 [extracellular] + pmet_HMR_2998 [endoplasmic reticulum] -> adrenic acid [endoplasmic reticulum] + ATP [endoplasmic reticulum] + CoA [endoplasmic reticulum] | several | - | - | -
(No6) | 0.00957854 prot_P33121 [extracellular] + pmet_HMR_2998 [endoplasmic reticulum] -> adrenic acid [endoplasmic reticulum] + ATP [endoplasmic reticulum] + CoA [endoplasmic reticulum] | several | - | - | -
(No7) | 0.00957854 prot_Q9UKU0 [extracellular] + pmet_HMR_2998 [endoplasmic reticulum] -> adrenic acid [endoplasmic reticulum] + ATP [endoplasmic reticulum] + CoA [endoplasmic reticulum] | several | - | - | -
(No8) | 0.00957854 prot_Q9ULC5 [extracellular] + pmet_HMR_2998 [endoplasmic reticulum] -> adrenic acid [endoplasmic reticulum] + ATP [endoplasmic reticulum] + CoA [endoplasmic reticulum] | several | - | - | -
(No1) | 0.00957854 prot_O60488 [extracellular] + pmet_HMR_2999 [endoplasmic reticulum] -> (9Z,12Z,15Z,18Z)-tetracosatetraenoyl-CoA [endoplasmic reticulum] + AMP [endoplasmic reticulum] + PPi [endoplasmic reticulum] | several | - | - | -
(No2) | 0.00957854 prot_Q96GR2 [extracellular] + pmet_HMR_2999 [endoplasmic reticulum] -> (9Z,12Z,15Z,18Z)-tetracosatetraenoyl-CoA [endoplasmic reticulum] + AMP [endoplasmic reticulum] + PPi [endoplasmic reticulum] | several | - | - | -
(No3) | 0.00957854 prot_O95573 [extracellular] + pmet_HMR_2999 [endoplasmic reticulum] -> (9Z,12Z,15Z,18Z)-tetracosatetraenoyl-CoA [endoplasmic reticulum] + AMP [endoplasmic reticulum] + PPi [endoplasmic reticulum] | several | - | - | -
(No4) | 0.00957854 prot_Q5FVE4 [extracellular] + pmet_HMR_2999 [endoplasmic reticulum] -> (9Z,12Z,15Z,18Z)-tetracosatetraenoyl-CoA [endoplasmic reticulum] + AMP [endoplasmic reticulum] + PPi [endoplasmic reticulum] | several | - | - | -
(No5) | 0.00957854 prot_O14975 [extracellular] + pmet_HMR_2999 [endoplasmic reticulum] -> (9Z,12Z,15Z,18Z)-tetracosatetraenoyl-CoA [endoplasmic reticulum] + AMP [endoplasmic reticulum] + PPi [endoplasmic reticulum] | several | - | - | -
(No6) | 0.00957854 prot_P33121 [extracellular] + pmet_HMR_2999 [endoplasmic reticulum] -> (9Z,12Z,15Z,18Z)-tetracosatetraenoyl-CoA [endoplasmic reticulum] + AMP [endoplasmic reticulum] + PPi [endoplasmic reticulum] | several | - | - | -
(No7) | 0.00957854 prot_Q9UKU0 [extracellular] + pmet_HMR_2999 [endoplasmic reticulum] -> (9Z,12Z,15Z,18Z)-tetracosatetraenoyl-CoA [endoplasmic reticulum] + AMP [endoplasmic reticulum] + PPi [endoplasmic reticulum] | several | - | - | -
(No8) | 0.00957854 prot_Q9ULC5 [extracellular] + pmet_HMR_2999 [endoplasmic reticulum] -> (9Z,12Z,15Z,18Z)-tetracosatetraenoyl-CoA [endoplasmic reticulum] + AMP [endoplasmic reticulum] + PPi [endoplasmic reticulum] | several | - | - | -
(No1) | 0.00957854 prot_O60488 [extracellular] + pmet_HMR_3000 [endoplasmic reticulum] -> (6Z,9Z,12Z,15Z,18Z)-tetracosapentaenoyl-CoA [endoplasmic reticulum] + AMP [endoplasmic reticulum] + PPi [endoplasmic reticulum] | several | - | - | -
(No2) | 0.00957854 prot_Q96GR2 [extracellular] + pmet_HMR_3000 [endoplasmic reticulum] -> (6Z,9Z,12Z,15Z,18Z)-tetracosapentaenoyl-CoA [endoplasmic reticulum] + AMP [endoplasmic reticulum] + PPi [endoplasmic reticulum] | several | - | - | -
(No3) | 0.00957854 prot_O95573 [extracellular] + pmet_HMR_3000 [endoplasmic reticulum] -> (6Z,9Z,12Z,15Z,18Z)-tetracosapentaenoyl-CoA [endoplasmic reticulum] + AMP [endoplasmic reticulum] + PPi [endoplasmic reticulum] | several | - | - | -
(No4) | 0.00957854 prot_Q5FVE4 [extracellular] + pmet_HMR_3000 [endoplasmic reticulum] -> (6Z,9Z,12Z,15Z,18Z)-tetracosapentaenoyl-CoA [endoplasmic reticulum] + AMP [endoplasmic reticulum] + PPi [endoplasmic reticulum] | several | - | - | -
(No5) | 0.00957854 prot_O14975 [extracellular] + pmet_HMR_3000 [endoplasmic reticulum] -> (6Z,9Z,12Z,15Z,18Z)-tetracosapentaenoyl-CoA [endoplasmic reticulum] + AMP [endoplasmic reticulum] + PPi [endoplasmic reticulum] | several | - | - | -
(No6) | 0.00957854 prot_P33121 [extracellular] + pmet_HMR_3000 [endoplasmic reticulum] -> (6Z,9Z,12Z,15Z,18Z)-tetracosapentaenoyl-CoA [endoplasmic reticulum] + AMP [endoplasmic reticulum] + PPi [endoplasmic reticulum] | several | - | - | -
(No7) | 0.00957854 prot_Q9UKU0 [extracellular] + pmet_HMR_3000 [endoplasmic reticulum] -> (6Z,9Z,12Z,15Z,18Z)-tetracosapentaenoyl-CoA [endoplasmic reticulum] + AMP [endoplasmic reticulum] + PPi [endoplasmic reticulum] | several | - | - | -
(No8) | 0.00957854 prot_Q9ULC5 [extracellular] + pmet_HMR_3000 [endoplasmic reticulum] -> (6Z,9Z,12Z,15Z,18Z)-tetracosapentaenoyl-CoA [endoplasmic reticulum] + AMP [endoplasmic reticulum] + PPi [endoplasmic reticulum] | several | - | - | -
(No1) | 0.00957854 prot_O60488 [extracellular] + pmet_HMR_3001 [endoplasmic reticulum] -> (4Z,7Z,10Z,13Z,16Z)-docosapentaenoyl-CoA [endoplasmic reticulum] + AMP [endoplasmic reticulum] + PPi [endoplasmic reticulum] | several | - | - | -
(No2) | 0.00957854 prot_Q96GR2 [extracellular] + pmet_HMR_3001 [endoplasmic reticulum] -> (4Z,7Z,10Z,13Z,16Z)-docosapentaenoyl-CoA [endoplasmic reticulum] + AMP [endoplasmic reticulum] + PPi [endoplasmic reticulum] | several | - | - | -
(No3) | 0.00957854 prot_O95573 [extracellular] + pmet_HMR_3001 [endoplasmic reticulum] -> (4Z,7Z,10Z,13Z,16Z)-docosapentaenoyl-CoA [endoplasmic reticulum] + AMP [endoplasmic reticulum] + PPi [endoplasmic reticulum] | several | - | - | -
(No4) | 0.00957854 prot_Q5FVE4 [extracellular] + pmet_HMR_3001 [endoplasmic reticulum] -> (4Z,7Z,10Z,13Z,16Z)-docosapentaenoyl-CoA [endoplasmic reticulum] + AMP [endoplasmic reticulum] + PPi [endoplasmic reticulum] | several | - | - | -
(No5) | 0.00957854 prot_O14975 [extracellular] + pmet_HMR_3001 [endoplasmic reticulum] -> (4Z,7Z,10Z,13Z,16Z)-docosapentaenoyl-CoA [endoplasmic reticulum] + AMP [endoplasmic reticulum] + PPi [endoplasmic reticulum] | several | - | - | -
(No6) | 0.00957854 prot_P33121 [extracellular] + pmet_HMR_3001 [endoplasmic reticulum] -> (4Z,7Z,10Z,13Z,16Z)-docosapentaenoyl-CoA [endoplasmic reticulum] + AMP [endoplasmic reticulum] + PPi [endoplasmic reticulum] | several | - | - | -
(No7) | 0.00957854 prot_Q9UKU0 [extracellular] + pmet_HMR_3001 [endoplasmic reticulum] -> (4Z,7Z,10Z,13Z,16Z)-docosapentaenoyl-CoA [endoplasmic reticulum] + AMP [endoplasmic reticulum] + PPi [endoplasmic reticulum] | several | - | - | -
(No8) | 0.00957854 prot_Q9ULC5 [extracellular] + pmet_HMR_3001 [endoplasmic reticulum] -> (4Z,7Z,10Z,13Z,16Z)-docosapentaenoyl-CoA [endoplasmic reticulum] + AMP [endoplasmic reticulum] + PPi [endoplasmic reticulum] | several | - | - | -
(No1) | 0.00957854 prot_O60488 [extracellular] + pmet_HMR_3002 [endoplasmic reticulum] -> (11Z,14Z)-eicosadienoyl-CoA [endoplasmic reticulum] + AMP [endoplasmic reticulum] + PPi [endoplasmic reticulum] | several | - | - | -
(No2) | 0.00957854 prot_Q96GR2 [extracellular] + pmet_HMR_3002 [endoplasmic reticulum] -> (11Z,14Z)-eicosadienoyl-CoA [endoplasmic reticulum] + AMP [endoplasmic reticulum] + PPi [endoplasmic reticulum] | several | - | - | -
(No3) | 0.00957854 prot_O95573 [extracellular] + pmet_HMR_3002 [endoplasmic reticulum] -> (11Z,14Z)-eicosadienoyl-CoA [endoplasmic reticulum] + AMP [endoplasmic reticulum] + PPi [endoplasmic reticulum] | several | - | - | -
(No4) | 0.00957854 prot_Q5FVE4 [extracellular] + pmet_HMR_3002 [endoplasmic reticulum] -> (11Z,14Z)-eicosadienoyl-CoA [endoplasmic reticulum] + AMP [endoplasmic reticulum] + PPi [endoplasmic reticulum] | several | - | - | -
(No5) | 0.00957854 prot_O14975 [extracellular] + pmet_HMR_3002 [endoplasmic reticulum] -> (11Z,14Z)-eicosadienoyl-CoA [endoplasmic reticulum] + AMP [endoplasmic reticulum] + PPi [endoplasmic reticulum] | several | - | - | -
(No6) | 0.00957854 prot_P33121 [extracellular] + pmet_HMR_3002 [endoplasmic reticulum] -> (11Z,14Z)-eicosadienoyl-CoA [endoplasmic reticulum] + AMP [endoplasmic reticulum] + PPi [endoplasmic reticulum] | several | - | - | -
(No7) | 0.00957854 prot_Q9UKU0 [extracellular] + pmet_HMR_3002 [endoplasmic reticulum] -> (11Z,14Z)-eicosadienoyl-CoA [endoplasmic reticulum] + AMP [endoplasmic reticulum] + PPi [endoplasmic reticulum] | several | - | - | -
(No8) | 0.00957854 prot_Q9ULC5 [extracellular] + pmet_HMR_3002 [endoplasmic reticulum] -> (11Z,14Z)-eicosadienoyl-CoA [endoplasmic reticulum] + AMP [endoplasmic reticulum] + PPi [endoplasmic reticulum] | several | - | - | -
(No1) | 0.00957854 prot_O60488 [extracellular] + pmet_HMR_3003 [endoplasmic reticulum] -> (13Z,16Z)-docosadienoyl-CoA [endoplasmic reticulum] + AMP [endoplasmic reticulum] + PPi [endoplasmic reticulum] | several | - | - | -
(No2) | 0.00957854 prot_Q96GR2 [extracellular] + pmet_HMR_3003 [endoplasmic reticulum] -> (13Z,16Z)-docosadienoyl-CoA [endoplasmic reticulum] + AMP [endoplasmic reticulum] + PPi [endoplasmic reticulum] | several | - | - | -
(No3) | 0.00957854 prot_O95573 [extracellular] + pmet_HMR_3003 [endoplasmic reticulum] -> (13Z,16Z)-docosadienoyl-CoA [endoplasmic reticulum] + AMP [endoplasmic reticulum] + PPi [endoplasmic reticulum] | several | - | - | -
(No4) | 0.00957854 prot_Q5FVE4 [extracellular] + pmet_HMR_3003 [endoplasmic reticulum] -> (13Z,16Z)-docosadienoyl-CoA [endoplasmic reticulum] + AMP [endoplasmic reticulum] + PPi [endoplasmic reticulum] | several | - | - | -
(No5) | 0.00957854 prot_O14975 [extracellular] + pmet_HMR_3003 [endoplasmic reticulum] -> (13Z,16Z)-docosadienoyl-CoA [endoplasmic reticulum] + AMP [endoplasmic reticulum] + PPi [endoplasmic reticulum] | several | - | - | -
(No6) | 0.00957854 prot_P33121 [extracellular] + pmet_HMR_3003 [endoplasmic reticulum] -> (13Z,16Z)-docosadienoyl-CoA [endoplasmic reticulum] + AMP [endoplasmic reticulum] + PPi [endoplasmic reticulum] | several | - | - | -
(No7) | 0.00957854 prot_Q9UKU0 [extracellular] + pmet_HMR_3003 [endoplasmic reticulum] -> (13Z,16Z)-docosadienoyl-CoA [endoplasmic reticulum] + AMP [endoplasmic reticulum] + PPi [endoplasmic reticulum] | several | - | - | -
(No8) | 0.00957854 prot_Q9ULC5 [extracellular] + pmet_HMR_3003 [endoplasmic reticulum] -> (13Z,16Z)-docosadienoyl-CoA [endoplasmic reticulum] + AMP [endoplasmic reticulum] + PPi [endoplasmic reticulum] | several | - | - | -
(No1) | pmet_HMR_2152 [cytosol] + 5.04134e-07 prot_Q9NWU1 [extracellular] -> [ACP] [cytosol] + acetoacetyl-[ACP] [cytosol] + CO2 [cytosol] | several | - | - | -
(No1) | [ACP] [cytosol] + propanoyl-CoA [cytosol] + 6.61376e-11 prot_P49327 [extracellular] -> CoA [cytosol] + propanoyl-[ACP] [cytosol] | several | - | - | -
(No1) | malonyl-[ACP] [cytosol] + propanoyl-[ACP] [cytosol] + 6.61376e-11 prot_P49327 [extracellular] -> [ACP] [cytosol] + 3-oxopentanoyl-[ACP] [cytosol] + CO2 [cytosol] | several | - | - | -
(No1) | 3-oxopentanoyl-[ACP] [cytosol] + H+ [cytosol] + NADPH [cytosol] + 2.13347e-06 prot_P49327 [extracellular] -> 3-hydroxypentanoyl-[ACP] [cytosol] + NADP+ [cytosol] | several | - | - | -
(No1) | 3-hydroxypentanoyl-[ACP] [cytosol] + 6.61376e-11 prot_P49327 [extracellular] -> (2E)-pentenoyl-[ACP] [cytosol] + H2O [cytosol] | several | - | - | -
(No1) | (2E)-pentenoyl-[ACP] [cytosol] + H+ [cytosol] + NADPH [cytosol] + 2.13347e-06 prot_P49327 [extracellular] -> NADP+ [cytosol] + pentanoyl-[ACP] [cytosol] | several | - | - | -
(No1) | malonyl-[ACP] [cytosol] + pentanoyl-[ACP] [cytosol] + 6.61376e-11 prot_P49327 [extracellular] -> [ACP] [cytosol] + 3-oxoheptanoyl-[ACP] [cytosol] + CO2 [cytosol] | several | - | - | -
(No1) | 3-oxoheptanoyl-[ACP] [cytosol] + H+ [cytosol] + NADPH [cytosol] + 2.13347e-06 prot_P49327 [extracellular] -> 3-hydroxyheptanoyl-[ACP] [cytosol] + NADP+ [cytosol] | several | - | - | -
(No1) | 3-hydroxyheptanoyl-[ACP] [cytosol] + 6.61376e-11 prot_P49327 [extracellular] -> (2E)-heptenoyl-[ACP] [cytosol] + H2O [cytosol] | several | - | - | -
(No1) | (2E)-heptenoyl-[ACP] [cytosol] + H+ [cytosol] + NADPH [cytosol] + 2.13347e-06 prot_P49327 [extracellular] -> heptanoyl-[ACP] [cytosol] + NADP+ [cytosol] | several | - | - | -
(No1) | heptanoyl-[ACP] [cytosol] + malonyl-[ACP] [cytosol] + 6.61376e-11 prot_P49327 [extracellular] -> [ACP] [cytosol] + 3-oxononanoyl-[ACP] [cytosol] + CO2 [cytosol] | several | - | - | -
(No1) | 3-oxononanoyl-[ACP] [cytosol] + H+ [cytosol] + NADPH [cytosol] + 2.13347e-06 prot_P49327 [extracellular] -> 3-hydroxynonanoyl-[ACP] [cytosol] + NADP+ [cytosol] | several | - | - | -
(No1) | 3-hydroxynonanoyl-[ACP] [cytosol] + 6.61376e-11 prot_P49327 [extracellular] -> (2E)-nonenoyl-[ACP] [cytosol] + H2O [cytosol] | several | - | - | -
(No1) | (2E)-nonenoyl-[ACP] [cytosol] + H+ [cytosol] + NADPH [cytosol] + 2.13347e-06 prot_P49327 [extracellular] -> NADP+ [cytosol] + nonanoyl-[ACP] [cytosol] | several | - | - | -
(No1) | malonyl-[ACP] [cytosol] + nonanoyl-[ACP] [cytosol] + 6.61376e-11 prot_P49327 [extracellular] -> [ACP] [cytosol] + 3-oxoundecanoyl-[ACP] [cytosol] + CO2 [cytosol] | several | - | - | -
(No1) | 3-oxoundecanoyl-[ACP] [cytosol] + H+ [cytosol] + NADPH [cytosol] + 2.13347e-06 prot_P49327 [extracellular] -> 3-hydroxyundecanoyl-[ACP] [cytosol] + NADP+ [cytosol] | several | - | - | -
(No1) | 3-hydroxyundecanoyl-[ACP] [cytosol] + 6.61376e-11 prot_P49327 [extracellular] -> (2E)-undecenoyl-[ACP] [cytosol] + H2O [cytosol] | several | - | - | -
(No1) | (2E)-undecenoyl-[ACP] [cytosol] + H+ [cytosol] + NADPH [cytosol] + 2.13347e-06 prot_P49327 [extracellular] -> NADP+ [cytosol] + undecanoyl-[ACP] [cytosol] | several | - | - | -
(No1) | malonyl-[ACP] [cytosol] + undecanoyl-[ACP] [cytosol] + 6.61376e-11 prot_P49327 [extracellular] -> [ACP] [cytosol] + 3-oxotridecanoyl-[ACP] [cytosol] + CO2 [cytosol] | several | - | - | -
(No1) | 3-oxotridecanoyl-[ACP] [cytosol] + H+ [cytosol] + NADPH [cytosol] + 2.13347e-06 prot_P49327 [extracellular] -> 3-hydroxytridecanoyl-[ACP] [cytosol] + NADP+ [cytosol] | several | - | - | -
(No1) | 3-hydroxytridecanoyl-[ACP] [cytosol] + 6.61376e-11 prot_P49327 [extracellular] -> (2E)-tridecenoyl-[ACP] [cytosol] + H2O [cytosol] | several | - | - | -
(No1) | (2E)-tridecenoyl-[ACP] [cytosol] + H+ [cytosol] + NADPH [cytosol] + 2.13347e-06 prot_P49327 [extracellular] -> NADP+ [cytosol] + tridecanoyl-[ACP] [cytosol] | several | - | - | -
(No1) | malonyl-[ACP] [cytosol] + tridecanoyl-[ACP] [cytosol] + 6.61376e-11 prot_P49327 [extracellular] -> [ACP] [cytosol] + 3-oxopentadecanoyl-[ACP] [cytosol] + CO2 [cytosol] | several | - | - | -
(No1) | 3-oxopentadecanoyl-[ACP] [cytosol] + H+ [cytosol] + NADPH [cytosol] + 2.13347e-06 prot_P49327 [extracellular] -> 3-hydroxypentadecanoyl-[ACP] [cytosol] + NADP+ [cytosol] | several | - | - | -
(No1) | 3-hydroxypentadecanoyl-[ACP] [cytosol] + 6.61376e-11 prot_P49327 [extracellular] -> (2E)-pentadecenoyl-[ACP] [cytosol] + H2O [cytosol] | several | - | - | -
(No1) | (2E)-pentadecenoyl-[ACP] [cytosol] + H+ [cytosol] + NADPH [cytosol] + 2.13347e-06 prot_P49327 [extracellular] -> NADP+ [cytosol] + pentadecanoyl-[ACP] [cytosol] | several | - | - | -
(No1) | malonyl-[ACP] [cytosol] + pentadecanoyl-[ACP] [cytosol] + 6.61376e-11 prot_P49327 [extracellular] -> [ACP] [cytosol] + 3-oxoheptadecanoyl-[ACP] [cytosol] + CO2 [cytosol] | several | - | - | -
(No1) | 3-oxoheptadecanoyl-[ACP] [cytosol] + H+ [cytosol] + NADPH [cytosol] + 2.13347e-06 prot_P49327 [extracellular] -> 3-hydroxyheptadecanoyl-[ACP] [cytosol] + NADP+ [cytosol] | several | - | - | -
(No1) | 3-hydroxyheptadecanoyl-[ACP] [cytosol] + 6.61376e-11 prot_P49327 [extracellular] -> (2E)-heptadecenoyl-[ACP] [cytosol] + H2O [cytosol] | several | - | - | -
(No1) | (2E)-heptadecenoyl-[ACP] [cytosol] + H+ [cytosol] + NADPH [cytosol] + 2.13347e-06 prot_P49327 [extracellular] -> heptadecanoyl-[ACP] [cytosol] + NADP+ [cytosol] | several | - | - | -
(No1) | acetoacetyl-[ACP] [cytosol] + H+ [cytosol] + NADPH [cytosol] + 2.13347e-06 prot_P49327 [extracellular] -> (R)-3-hydroxybutanoyl-[ACP] [cytosol] + NADP+ [cytosol] | several | - | - | -
(No1) | (R)-3-hydroxybutanoyl-[ACP] [cytosol] + 6.61376e-11 prot_P49327 [extracellular] -> but-2-enoyl-[ACP] [cytosol] + H2O [cytosol] | several | - | - | -
(No2) | pmet_HMR_2152 [cytosol] + 6.61376e-11 prot_P49327 [extracellular] -> [ACP] [cytosol] + acetoacetyl-[ACP] [cytosol] + CO2 [cytosol] | several | - | - | -
(No1) | 8.76271e-05 prot_Q9BY49 [extracellular] + pmet_HMR_2155 [cytosol] -> butyryl-[ACP] [cytosol] + NADP+ [cytosol] | several | - | - | -
(No2) | 2.13347e-06 prot_Q9BV79 [extracellular] + pmet_HMR_2155 [cytosol] -> butyryl-[ACP] [cytosol] + NADP+ [cytosol] | several | - | - | -
(No3) | 2.13347e-06 prot_P49327 [extracellular] + pmet_HMR_2155 [cytosol] -> butyryl-[ACP] [cytosol] + NADP+ [cytosol] | several | - | - | -
(No1) | 5.04134e-07 prot_Q9NWU1 [extracellular] + pmet_HMR_2156 [cytosol] -> [ACP] [cytosol] + 3-oxohexanoyl-[ACP] [cytosol] + CO2 [cytosol] | several | - | - | -
(No1) | 3-oxohexanoyl-[ACP] [cytosol] + H+ [cytosol] + NADPH [cytosol] + 2.13347e-06 prot_P49327 [extracellular] -> D-3-hydroxyhexanoyl-[ACP] [cytosol] + NADP+ [cytosol] | several | - | - | -
(No1) | D-3-hydroxyhexanoyl-[ACP] [cytosol] + 6.61376e-11 prot_P49327 [extracellular] -> (2E)-hexenoyl-[ACP] [cytosol] + H2O [cytosol] | several | - | - | -
(No1) | (2E)-hexenoyl-[ACP] [cytosol] + H+ [cytosol] + NADPH [cytosol] + 2.13347e-06 prot_P49327 [extracellular] -> hexanoyl-[ACP] [cytosol] + NADP+ [cytosol] | several | - | - | -
(No2) | 6.61376e-11 prot_P49327 [extracellular] + pmet_HMR_2156 [cytosol] -> [ACP] [cytosol] + 3-oxohexanoyl-[ACP] [cytosol] + CO2 [cytosol] | several | - | - | -
(No1) | 5.04134e-07 prot_Q9NWU1 [extracellular] + pmet_HMR_2160 [cytosol] -> [ACP] [cytosol] + 3-oxooctanoyl-[ACP] [cytosol] + CO2 [cytosol] | several | - | - | -
(No1) | 3-oxooctanoyl-[ACP] [cytosol] + H+ [cytosol] + NADPH [cytosol] + 2.13347e-06 prot_P49327 [extracellular] -> (R)-3-hydroxyoctanoyl-[ACP] [cytosol] + NADP+ [cytosol] | several | - | - | -
(No1) | (R)-3-hydroxyoctanoyl-[ACP] [cytosol] + 6.61376e-11 prot_P49327 [extracellular] -> (2E)-octenoyl-[ACP] [cytosol] + H2O [cytosol] | several | - | - | -
(No1) | (2E)-octenoyl-[ACP] [cytosol] + H+ [cytosol] + NADPH [cytosol] + 2.13347e-06 prot_P49327 [extracellular] -> NADP+ [cytosol] + octanoyl-[ACP] [cytosol] | several | - | - | -
(No1) | apoA1 [cytosol] + octanoyl-[ACP] [cytosol] + 0.00138889 prot_A6NK58 [extracellular] -> [ACP] [cytosol] + [protein]-N6-(octanoyl)lysine [cytosol] | several | - | - | -
(No2) | 6.61376e-11 prot_P49327 [extracellular] + pmet_HMR_2160 [cytosol] -> [ACP] [cytosol] + 3-oxooctanoyl-[ACP] [cytosol] + CO2 [cytosol] | several | - | - | -
(No1) | 5.04134e-07 prot_Q9NWU1 [extracellular] + pmet_HMR_2164 [cytosol] -> [ACP] [cytosol] + 3-oxodecanoyl-[ACP] [cytosol] + CO2 [cytosol] | several | - | - | -
(No1) | 3-oxodecanoyl-[ACP] [cytosol] + H+ [cytosol] + NADPH [cytosol] + 2.13347e-06 prot_P49327 [extracellular] -> (R)-3-hydroxydecanoyl-[ACP] [cytosol] + NADP+ [cytosol] | several | - | - | -
(No1) | (R)-3-hydroxydecanoyl-[ACP] [cytosol] + 6.61376e-11 prot_P49327 [extracellular] -> (2E)-decenoyl-[ACP] [cytosol] + H2O [cytosol] | several | - | - | -
(No1) | (2E)-decenoyl-[ACP] [cytosol] + H+ [cytosol] + NADPH [cytosol] + 2.13347e-06 prot_P49327 [extracellular] -> decanoyl-[ACP] [cytosol] + NADP+ [cytosol] | several | - | - | -

Subsystem: Transport